L_helveticus_CNRZ32 (BioSystemsUM/lab_models): Steroid biosynthesis
Organism: an organism or community that the file does not name
3 reactions and 3 genes.
The model file names no subsystems; reactions are grouped by the subsystem or pathway that their identifiers have in BiGG, VMH, KEGG or MetaCyc, so a group may be only a fragment of its pathway.

reaction | equation | compartment | EC | gene rule | PMID
Phosphomevalonate kinase | R 5 Phosphomevalonate + ATP => R 5 Diphosphomevalonate + ADP | cytoplasm | 2.7.4.2 | LHE_RS18265 | -
Diphosphomevalonate decarboxylase | R 5 Diphosphomevalonate + ATP => ADP + CO2 + Isopentenyl diphosphate + Phosphate | cytoplasm | 4.1.1.33 | mvaD | -
Isopentenyl-diphosphate D-isomerase | Isopentenyl diphosphate <=> Dimethylallyl diphosphate | cytoplasm | 5.3.3.2 | LHE_RS18270 | -